ecModel_batch (SysBioChalmers/EnzymeConstrained_humanModels): Cholesterol biosynthesis 1 (Bloch pathway)
Organism: Homo sapiens
44 reactions and 18 genes.

reaction | equation | compartment | EC | gene rule | PMID
(No1) | 2 H+ [cytosol] + HMG-CoA [cytosol] + 2 NADPH [cytosol] + 0.012077 prot_P04035 [extracellular] → (R)-mevalonate [cytosol] + CoA [cytosol] + 2 NADP+ [cytosol] | several | - | HMGCR | -
(No1) | (R)-mevalonate [cytosol] + ATP [cytosol] + 1.2684e-05 prot_Q03426 [extracellular] → (R)-5-phosphomevalonate [cytosol] + ADP [cytosol] + H+ [cytosol] | several | - | MVK | -
(reversible) (No1) | (R)-5-phosphomevalonate [cytosol] + ATP [cytosol] + 8.1699e-05 prot_Q15126 [extracellular] → (R)-5-diphosphomevalonate [cytosol] + ADP [cytosol] | several | - | PMVK | -
(No1) | (R)-5-diphosphomevalonate [cytosol] + ADP [cytosol] + 7.1225e-05 prot_Q15126 [extracellular] → (R)-5-phosphomevalonate [cytosol] + ATP [cytosol] | several | - | PMVK | -
(No1) | isopentenyl-pPP [cytosol] + 0.00052809 prot_Q13907 [extracellular] → dimethylallyl-PP [cytosol] | several | - | IDI1 | -
(No1) | PPi [cytosol] + presqualene-PP [cytosol] + 8.4175e-05 prot_P37268 [extracellular] → 2 farnesyl-PP [cytosol] | several | - | FDFT1 | -
(reversible) (No1) | 2 farnesyl-PP [cytosol] + 8.4175e-05 prot_P37268 [extracellular] → PPi [cytosol] + presqualene-PP [cytosol] | several | - | FDFT1 | -
(No1) | H+ [cytosol] + NADPH [cytosol] + presqualene-PP [cytosol] + 0.00058113 prot_P37268 [extracellular] → NADP+ [cytosol] + PPi [cytosol] + squalene [cytosol] | several | - | FDFT1 | -
(No1) | H+ [cytosol] + NADPH [cytosol] + O2 [cytosol] + squalene [cytosol] + 0.015179 prot_Q14534 [extracellular] → H2O [cytosol] + NADP+ [cytosol] + squalene 2,3-oxide [cytosol] | several | - | SQLE | -
(No1) | squalene 2,3-oxide [cytosol] + 6.8144e-05 prot_P48449 [extracellular] → lanosterol [cytosol] | several | - | LSS | -
(No1) | H+ [cytosol] + lanosterol [cytosol] + NADPH [cytosol] + O2 [cytosol] + 0.044092 prot_Q16850 [extracellular] → 4,4-dimethyl-14alpha-hydroxymethyl-5alpha-cholesta-8,24-dien-3beta-ol [cytosol] + H2O [cytosol] + NADP+ [cytosol] | several | - | CYP51A1 | -
(No1) | 4,4-dimethyl-14alpha-hydroxymethyl-5alpha-cholesta-8,24-dien-3beta-ol [cytosol] + H+ [cytosol] + NADPH [cytosol] + O2 [cytosol] + 0.044092 prot_Q16850 [extracellular] → 4,4-dimethyl-14alpha-formyl-5alpha-cholesta-8,24-dien-3beta-ol [cytosol] + 2 H2O [cytosol] + NADP+ [cytosol] | several | - | CYP51A1 | -
(No1) | 4,4-dimethyl-14alpha-formyl-5alpha-cholesta-8,24-dien-3beta-ol [cytosol] + NADPH [cytosol] + O2 [cytosol] + 0.044092 prot_Q16850 [extracellular] → 4,4-dimethyl-5alpha-cholesta-8,14,24-trien-3beta-ol [cytosol] + formate [cytosol] + H2O [cytosol] + NADP+ [cytosol] | several | - | CYP51A1 | -
(arm) | 4,4-dimethyl-5alpha-cholesta-8,14,24-trien-3beta-ol + H+ + NADPH → pmet_HMR_1484 | cytosol | - | LBR or TM7SF2 | -
(No1) | pmet_HMR_1484 [cytosol] + 0.00429 prot_Q14739 [extracellular] → 14-demethyllanosterol [cytosol] + NADP+ [cytosol] | several | - | LBR | -
(arm) | 14-demethyllanosterol + H+ + NADPH + O2 → pmet_HMR_1490 | cytosol | - | MSMO1 or FAXDC2 | -
(No1) | pmet_HMR_1490 [cytosol] + 1.177e-05 prot_Q15800 [extracellular] → 4alpha-hydroxymethyl-4beta-methyl-5alpha-cholesta-8,24-dien-3beta-ol [cytosol] + H2O [cytosol] + NADP+ [cytosol] | several | - | MSMO1 | -
(arm) | 4alpha-hydroxymethyl-4beta-methyl-5alpha-cholesta-8,24-dien-3beta-ol + H+ + NADPH + O2 → pmet_HMR_1493 | cytosol | - | MSMO1 or FAXDC2 | -
(No1) | 1.177e-05 prot_Q15800 [extracellular] + pmet_HMR_1493 [cytosol] → 4alpha-formyl-4beta-methyl-5alpha-cholesta-8,24-dien-3beta-ol [cytosol] + 2 H2O [cytosol] + NADP+ [cytosol] | several | - | MSMO1 | -
(arm) | 4alpha-formyl-4beta-methyl-5alpha-cholesta-8,24-dien-3beta-ol + H+ + NADPH + O2 → pmet_HMR_1494 | cytosol | - | MSMO1 or FAXDC2 | -
(No1) | 1.177e-05 prot_Q15800 [extracellular] + pmet_HMR_1494 [cytosol] → 4alpha-carboxy-4beta-methyl-5alpha-cholesta-8,24-dien-3beta-ol [cytosol] + H2O [cytosol] + NADP+ [cytosol] | several | - | MSMO1 | -
(No1) | 4alpha-carboxy-4beta-methyl-5alpha-cholesta-8,24-dien-3beta-ol [cytosol] + NADP+ [cytosol] + 1.1067e-06 prot_Q15738 [extracellular] → 3-keto-4-methylzymosterol [cytosol] + CO2 [cytosol] + H+ [cytosol] + NADPH [cytosol] | several | - | NSDHL | -
(No1) | 3-keto-4-methylzymosterol [cytosol] + 3 H+ [cytosol] + NADP+ [cytosol] + 4.7893e-05 prot_P56937 [extracellular] → 4alpha-methylzymosterol [cytosol] + NADPH [cytosol] | several | - | HSD17B7 | -
(arm) | 4alpha-methylzymosterol + H+ + NADPH + O2 → pmet_HMR_1502 | cytosol | - | MSMO1 or FAXDC2 | -
(No1) | 1.177e-05 prot_Q15800 [extracellular] + pmet_HMR_1502 [cytosol] → 4alpha-hydroxymethyl-5alpha-cholesta-8,24-dien-3beta-ol [cytosol] + H2O [cytosol] + NADP+ [cytosol] | several | - | MSMO1 | -
(arm) | 4alpha-hydroxymethyl-5alpha-cholesta-8,24-dien-3beta-ol + H+ + NADPH + O2 → pmet_HMR_1503 | cytosol | - | MSMO1 or FAXDC2 | -
(No1) | 1.177e-05 prot_Q15800 [extracellular] + pmet_HMR_1503 [cytosol] → 4alpha-formyl-5alpha-cholesta-8,24-dien-3beta-ol [cytosol] + 2 H2O [cytosol] + NADP+ [cytosol] | several | - | MSMO1 | -
(arm) | 4alpha-formyl-5alpha-cholesta-8,24-dien-3beta-ol + H+ + NADPH + O2 → pmet_HMR_1504 | cytosol | - | MSMO1 or FAXDC2 | -
(No1) | 1.177e-05 prot_Q15800 [extracellular] + pmet_HMR_1504 [cytosol] → 4alpha-carboxy-5alpha-cholesta-8,24-dien-3beta-ol [cytosol] + H2O [cytosol] + NADP+ [cytosol] | several | - | MSMO1 | -
(No1) | 4alpha-carboxy-5alpha-cholesta-8,24-dien-3beta-ol [cytosol] + NADP+ [cytosol] + 1.1067e-06 prot_Q15738 [extracellular] → 5alpha-cholesta-8,24-dien-3-one [cytosol] + CO2 [cytosol] + H+ [cytosol] + NADPH [cytosol] | several | - | NSDHL | -
(No1) | 5alpha-cholesta-8,24-dien-3-one [cytosol] + H+ [cytosol] + NADPH [cytosol] + 0.00038052 prot_P56937 [extracellular] → NADP+ [cytosol] + zymosterol [cytosol] | several | - | HSD17B7 | -
(No1) | zymosterol [cytosol] + 0.00065669 prot_Q15125 [extracellular] → 5alpha-cholesta-7,24-dien-3beta-ol [cytosol] | several | - | EBP | -
(No1) | 5alpha-cholesta-7,24-dien-3beta-ol [cytosol] + H+ [cytosol] + NADPH [cytosol] + O2 [cytosol] + 0.00079365 prot_O75845 [extracellular] → 7-dehydrodesmosterol [cytosol] + 2 H2O [cytosol] + NADP+ [cytosol] | several | - | SC5D | -
(No1) | 7-dehydrodesmosterol [cytosol] + H+ [cytosol] + NADPH [cytosol] + 0.50547 prot_Q9UBM7 [extracellular] → desmosterol [cytosol] + NADP+ [cytosol] | several | - | DHCR7 | -
(No1) | desmosterol [cytosol] + H+ [cytosol] + NADPH [cytosol] + 0.0016244 prot_Q15392 [extracellular] → cholesterol [cytosol] + NADP+ [cytosol] | several | - | DHCR24 | -
(No2) | 1.177e-05 prot_Q96IV6 [extracellular] + pmet_HMR_1504 [cytosol] → 4alpha-carboxy-5alpha-cholesta-8,24-dien-3beta-ol [cytosol] + H2O [cytosol] + NADP+ [cytosol] | several | - | FAXDC2 | -
(No2) | 1.177e-05 prot_Q96IV6 [extracellular] + pmet_HMR_1503 [cytosol] → 4alpha-formyl-5alpha-cholesta-8,24-dien-3beta-ol [cytosol] + 2 H2O [cytosol] + NADP+ [cytosol] | several | - | FAXDC2 | -
(No2) | 1.177e-05 prot_Q96IV6 [extracellular] + pmet_HMR_1502 [cytosol] → 4alpha-hydroxymethyl-5alpha-cholesta-8,24-dien-3beta-ol [cytosol] + H2O [cytosol] + NADP+ [cytosol] | several | - | FAXDC2 | -
(reversible) (No1) | 4alpha-methylzymosterol [cytosol] + NADPH [cytosol] + 0.00038052 prot_P56937 [extracellular] → 3-keto-4-methylzymosterol [cytosol] + 3 H+ [cytosol] + NADP+ [cytosol] | several | - | HSD17B7 | -
(No1) | 4alpha-carboxy-4beta-methyl-5alpha-cholesta-8,24-dien-3beta-ol [cytosol] + NAD+ [cytosol] + 1.5288e-07 prot_Q15738 [extracellular] → 3-keto-4-methylzymosterol [cytosol] + CO2 [cytosol] + H+ [cytosol] + NADH [cytosol] | several | - | NSDHL | -
(No2) | 1.177e-05 prot_Q96IV6 [extracellular] + pmet_HMR_1494 [cytosol] → 4alpha-carboxy-4beta-methyl-5alpha-cholesta-8,24-dien-3beta-ol [cytosol] + H2O [cytosol] + NADP+ [cytosol] | several | - | FAXDC2 | -
(No2) | 1.177e-05 prot_Q96IV6 [extracellular] + pmet_HMR_1493 [cytosol] → 4alpha-formyl-4beta-methyl-5alpha-cholesta-8,24-dien-3beta-ol [cytosol] + 2 H2O [cytosol] + NADP+ [cytosol] | several | - | FAXDC2 | -
(No2) | pmet_HMR_1490 [cytosol] + 1.177e-05 prot_Q96IV6 [extracellular] → 4alpha-hydroxymethyl-4beta-methyl-5alpha-cholesta-8,24-dien-3beta-ol [cytosol] + H2O [cytosol] + NADP+ [cytosol] | several | - | FAXDC2 | -
(No2) | pmet_HMR_1484 [cytosol] + 0.00429 prot_O76062 [extracellular] → 14-demethyllanosterol [cytosol] + NADP+ [cytosol] | several | - | TM7SF2 | -